One subsystem of 28188.26 (emmamglass/PATHGENN), a genome-scale metabolic model of Capnocytophaga canimorsus: 21 reactions and 23 genes.
The model file names no subsystems; reactions are grouped by the subsystem or pathway that their identifiers have in BiGG, VMH, KEGG or MetaCyc, so a group may be only a fragment of its pathway.
The model names genes by KEGG entries, such as ccyn:CGC48_08620. These are probably homologs, not this organism's own genes.

1. Homoserine O-Succinyltransferase, EC 2.3.1.46
   L-Homoserine + Succinyl-CoA => O-Succinyl-L-homoserine + CoA  (cytosol)
   Genes: ccyn:CGC48_08620 or mmil:sm9_0876

2. Acetyl-CoA:L-homoserine O-acetyltransferase, EC 2.3.1.31
   Acetyl-CoA + L-Homoserine => O-Acetyl-L-homoserine + CoA  (cytosol)
   Genes: ccyn:CGC48_08620 or mmil:sm9_0876

3. O-Acetyl-L-Homoserine:Hydrogen Sulfide S-(3-Amino-3-Carboxypropyl)Transferase, EC 2.5.1.49, 4.2.99.10
   H2S + O-Acetyl-L-homoserine => Acetate + Homocysteine  (cytosol)
   Genes: ccm:Ccan_19550

4. 5-Methyltetrahydropteroyltriglutamate---Homocysteine S-Methyltransferase, EC 2.1.1.14
   5-Methyltetrahydropteroyltri-L-glutamate + Homocysteine => Tetrahydropteroyltri-L-glutamate + L-Methionine  (cytosol)
   Genes: csto:CGC58_08425

5. L-methionine:oxidized-thioredoxin S-oxidoreductase, EC 1.8.4.13, 1.8.4.14
   L-Methionine + H2O + trdox <=> L-Methionine S-oxide + trdrd  (cytosol)
   Genes: ccm:Ccan_14520

6. Methionine Adenosyltransferase, EC 2.5.1.6
   H2O + ATP + L-Methionine => Phosphate + PPi + S-Adenosyl-L-methionine + H+  (cytosol)
   Genes: ccm:Ccan_20490

7. DNA (cytosine-5-)-methyltransferase, EC 2.1.1.37
   DNA cytosine + S-Adenosyl-L-methionine <=> DNA 5-methylcytosine + S-Adenosyl-homocysteine + H+  (cytosol)
   Genes: ccm:Ccan_06200 or mbh:MMB_0688 or pseu:Pse7367_3728 or ccm:Ccan_00330 or dsw:QR90_05065

8. S-Adenosyl-L-homocysteine homocysteinylribohydrolase, EC 3.2.2.9
   H2O + S-Adenosyl-homocysteine <=> S-Ribosylhomocysteine + Adenine  (cytosol)
   Genes: cbat:M666_14645 or ccm:Ccan_20040

9. 5'-methylthioadenosine nucleosidase, EC 3.2.2.16, 3.2.2.9
   5-Methylthioadenosine + H2O <=> 5-Methylthio-D-ribose + Adenine  (cytosol)
   Genes: cbat:M666_14645 or ccm:Ccan_20040

10. S-(5-deoxy-D-ribos-5-yl)-L-homocysteine homocysteine-lyase[(4S)-4,5-dihydroxypentan-2,3-dione-forming], EC 4.4.1.21
   S-Ribosylhomocysteine => N-(3-Oxododecanoyl)homoserine lactone + Homocysteine  (cytosol)
   Genes: ccm:Ccan_17230

11. 5-Methyltetrahydrofolate:L-homocysteine S-methyltransferase, EC 2.1.1.13
   5-Methyltetrahydrofolate + Homocysteine <=> L-Methionine + Tetrahydrofolate  (cytosol)
   Genes: daa:AKL17_2636

12. 2-keto-4-methylthiobutyrate transamination, EC 2.6.1.5, 2.6.1.57
   4-methylthio 2-oxobutyrate + L-Glutamate <=> 2-Oxoglutarate + L-Methionine  (cytosol)
   Genes: mdv:C5Q96_00430

13. L-Cysteate:2-oxoglutarate aminotransferase, EC 2.6.1.1
   L-Cysteate + 2-Oxoglutarate <=> 3-Sulfopyruvate + L-Glutamate  (cytosol)
   Genes: pmut:DPM13_18890 or ccm:Ccan_18440 or ccm:Ccan_13360

14. 3-Sulfino-L-Alanine:2-Oxoglutarate Aminotransferase, EC 2.6.1.1
   3-Sulfinoalanine + 2-Oxoglutarate <=> 3-Sulfinopyruvate + L-Glutamate  (cytosol)
   Genes: pmut:DPM13_18890 or ccm:Ccan_18440 or ccm:Ccan_13360

15. CGT, EC 2.6.1.1, 2.6.1.3
   Mercaptopyruvate + L-Glutamate <=> 2-Oxoglutarate + L-Cysteine  (cytosol)
   Genes: pmut:DPM13_18890 or ccm:Ccan_18440 or ccm:Ccan_13360

16. L-Cysteine Hydrogen-Sulfide-Lyase (Deaminating; Pyruvate-Forming), EC 4.1.99.1, 4.4.1.1, 4.4.1.28
   H2O + L-Cysteine => NH3 + Pyruvate + H+ + H2S  (cytosol)
   Genes: ccm:Ccan_08860

17. L-Cystine L-Cysteine-Lyase (Deaminating), EC 4.4.1.1, 4.4.1.8
   L-Cystine + H2O <=> Thiocysteine + NH3 + Pyruvate  (cytosol)
   Genes: ccm:Ccan_08860

18. Cysteine Synthase, EC 2.5.1.47, 2.5.1.65
   H2S + O-Acetyl-L-serine => Acetate + L-Cysteine  (cytosol)
   Genes: pfla:Pflav_073950

19. (R)-2-hydroxyacid:NAD+ oxidoreductase, EC 1.1.1.272, 1.1.1.337
   (2R)-3-Sulfolactate + NAD <=> NADH + H+ + 3-Sulfopyruvate  (cytosol)
   Genes: ccm:Ccan_13970

20. L-Serine hydro-lyase (deaminating), EC 4.3.1.17
   L-Serine <=> Dehydroalanine + H2O  (cytosol)
   Genes: ccm:Ccan_05320

21. Beta-cystathionase, EC 4.4.1.8
   H2O + (2R)-2-azaniumyl-4-{[(2R)-2-azaniumyl-2-carboxylatoethyl]sulfanyl}butanoate => NH3 + Pyruvate + Homocysteine  (cytosol)
   Genes: ccm:Ccan_08860

Subsystem: Cysteine and methionine metabolism